KBase model GCF_000511385.1: Valine, leucine and isoleucine biosynthesis
Organism: Phaeobacter gallaeciensis DSM 26640
9 reactions and 7 genes.
The model file names no subsystems; reactions are grouped by the subsystem or pathway that their identifiers have in BiGG, VMH, KEGG or MetaCyc, so a group may be only a fragment of its pathway.

1. acetyl-CoA:3-methyl-2-oxobutanoate C-acetyltransferase (thioester-hydrolysing, carboxymethyl-forming) (rxn00902_c0), EC 2.3.3.13, 4.1.3.12
   H2O + Acetyl-CoA + 3-Methyl-2-oxobutanoate => CoA + H+ + 2-Isopropylmalate  (cytosol)
   Genes: GAL_RS03810
   KEGG R01213

2. 2-Isopropylmalate hydro-lyase (rxn02789_c0), EC 4.2.1.33
   2-Isopropylmalate <=> H2O + 2-Isopropylmaleate  (cytosol)
   Genes: leuD [GAL_RS02185] or leuC [GAL_RS02190] or (leuC [GAL_RS02190] and leuD [GAL_RS02185])
   KEGG R03968

3. 3-Isopropylmalate hydro-lyase (rxn02811_c0), EC 4.2.1.33
   3-Isopropylmalate <=> H2O + 2-Isopropylmaleate  (cytosol)
   Genes: leuD [GAL_RS02185] or leuC [GAL_RS02190] or (leuC [GAL_RS02190] and leuD [GAL_RS02185])
   KEGG R04001

4. (S)-2-Aceto-2-hydroxybutanoate:NADP+ oxidoreductase (isomerizing) (rxn03436_c0), EC 1.1.1.86, 5.4.99.3
   2-Aceto-2-hydroxybutanoate <=> (R)-3-Hydroxy-3-methyl-2-oxopentanoate  (cytosol)
   Genes: ilvC [GAL_RS13920]
   KEGG R05069

5. (R)-2,3-Dihydroxy-3-methylpentanoate:NADP+ oxidoreductase (isomerizing) (rxn03435_c0), EC 1.1.1.86
   NADP + 2,3-Dihydroxy-3-methylvalerate <=> NADPH + H+ + (R)-3-Hydroxy-3-methyl-2-oxopentanoate  (cytosol)
   Genes: ilvC [GAL_RS13920]
   KEGG R05068

6. 3-Isopropylmalate:NAD+ oxidoreductase (rxn03062_c0), EC 1.1.1.85
   NAD + 3-Isopropylmalate <=> NADH + H+ + 2-isopropyl-3-oxosuccinate  (cytosol)
   Genes: leuB [GAL_RS02165]
   KEGG R04426

7. L-Isoleucine:NAD+ oxidoreductase(deaminating) (rxn01573_c0), EC 1.4.1.9
   H2O + NAD + L-Isoleucine <=> NADH + NH3 + H+ + 3MOP  (cytosol)
   Genes: GAL_RS06595
   KEGG R02196

8. (R)-2,3-Dihydroxy-3-methylpentanoate hydro-lyase (rxn03437_c0), EC 4.2.1.9
   2,3-Dihydroxy-3-methylvalerate => H2O + 3MOP  (cytosol)
   Genes: ilvD [GAL_RS02340]
   KEGG R05070

9. (R)-2,3-Dihydroxy-3-methylbutanoate:NADP+ oxidoreductase (isomerizing) (rxn03068_c0), EC 1.1.1.86
   NADP + 2,3-Dihydroxy-isovalerate <=> NADPH + H+ + 2-Oxo-3-hydroxyisovalerate  (cytosol)
   Genes: ilvC [GAL_RS13920]
   KEGG R04440

Genes: GAL_RS03810, ilvC, leuD, leuC, leuB, GAL_RS06595, ilvD